cob(II)yrinate a,c-diamide biosynthesis II (late cobalt incorporation) in an organism or community that the file does not name
Subsystem of E_rectale_ATCC33656 (cumbof/muODE), a genome-scale metabolic model of an organism or community that the file does not name. It holds 7 reactions and 3 genes.

reaction | equation | compartment | EC | gene rule | PMID
S-Adenosyl-L-methionine:uroporphyrin-III C-methyltransferase | 2 S-Adenosyl-L-methionine + UroporphyrinogenIII <=> H+ + 2 S-Adenosyl-homocysteine + Precorrin 2 | cytosol | 2.1.1.107 | NC_012781_1_776 | -
S-adenosyl-L-methionine:precorrin-4 C11 methyltransferase | S-Adenosyl-L-methionine + Precorrin 4 <=> H+ + S-Adenosyl-homocysteine + Precorrin 5 | cytosol | 2.1.1.133 | NC_012781_1_1692 | -
precorrin-3B C17-methyltransferase | S-Adenosyl-L-methionine + Cobalt-precorrin 3 <=> S-Adenosyl-homocysteine + Cobalt-precorrin 4 | cytosol | 2.1.1.272 | - | -
S-adenosyl-L-methionine:uroporphyrinogen-III C-methyltransferase | S-Adenosyl-L-methionine + UroporphyrinogenIII <=> H+ + S-Adenosyl-homocysteine + Precorrin 1 | cytosol | 2.1.1.107 | NC_012781_1_776 | -
S-adenosyl-L-methionine:precorrin-1 C-methyltransferase | S-Adenosyl-L-methionine + Precorrin 1 <=> S-Adenosyl-homocysteine + Precorrin 2 | cytosol | 2.1.1.107 | NC_012781_1_776 | -
cobalt-precorrin-4 methyltransferase | S-Adenosyl-L-methionine + Cobalt-precorrin 4 => H+ + S-Adenosyl-homocysteine + Cobalt-precorrin 5 | cytosol | 2.1.1.133 | NC_012781_1_1692 | -
rxn06887 | 2 H2O + 2 ATP + 2 L-Glutamine + Hydrogenobyrinate => 2 Phosphate + 2 H+ + 2 ADP + 2 L-Glutamate + Hydrogenobyrinate diamide | cytosol | 6.3.5.9 | NC_012781_1_1688 | -